Geraniol degradation in Escherichia coli MP021017 12
Subsystem of AGORA2 Escherichia coli MP021017 12, a genome-scale metabolic model of Escherichia coli MP021017 12, version 2.01. It holds 4 reactions and 9 genes.

1. geranyl-diphosphate diphosphate-lyase [(3R)-linalool-forming]
   Geranyl diphosphate + H2O <-> (3R)-Linalool + Diphosphate  (cytosol)
   Genes: WP_000424181.1 or ECMP02101712_RS18550

2. geranial:NAD+ oxidoreductase
   H2O + NAD+ + trans-Citral <-> Geranic acid + 2 H+ + NADH  (cytosol)
   Genes: WP_001410637.1 or WP_000799956.1 or ECMP02101712_RS06385

3. 3-hydroxy-5-methylhex-4-enoyl-CoA:NAD+ oxidoreductase
   3-Hydroxy-5-methylhex-4-enoyl-CoA + NAD+ <-> 5-Methyl-3-oxo-4-hexenoyl-CoA + H+ + NADH  (cytosol)
   Genes: ECMP02101712_RS11800 or ECMP02101712_RS04270

4. 3-hydroxy-3-(4-methylpent-3-en-1-yl)glutaryl-CoA acetate-lyase
   3-Hydroxy-3-(4-methylpent-3-en-1-yl)glutaryl-CoA <-> 7-Methyl-3-oxo-6-octenoyl-CoA + Acetate  (cytosol)
   Genes: ECMP02101712_RS07375 or WP_001364211.1